A KEGG organism pathway
Organism: Rhizobium sp. 32-5/1 (Prokaryotes > Bacteria > Alphaproteobacteria > Rhizobium)
Projected from a reference pathway through KEGG orthologs, so not all of it need apply to this organism.
Only part of this genome's gene assignments is listed here.

Reaction sequence 1:
(1) L-Arginine => L-Ornithine. L-Arginine + H2O <=> L-Ornithine + Urea (R00551, EC 3.5.3.1). Catalysed by arginase: rocF (P6U16_14000).
(2) L-Ornithine => Putrescine. L-Ornithine <=> Putrescine + CO2 (R00670, EC 4.1.1.17). Catalysed by ornithine decarboxylase: odc2 (P6U16_15535).

Reaction sequence 2:
(1) L-Proline => (S)-1-Pyrroline-5-carboxylate. L-Proline + Quinone <=> (S)-1-Pyrroline-5-carboxylate + Hydroquinone (R01253, EC 1.5.5.2). Catalysed by RHH-type transcriptional regulator, proline utilization regulon repressor / proline dehydrogenase / delta 1-pyrroline-5-carboxylate dehydrogenase: putA (P6U16_09175).
(2) (S)-1-Pyrroline-5-carboxylate <=> L-Glutamate 5-semialdehyde. L-Glutamate 5-semialdehyde <=> (S)-1-Pyrroline-5-carboxylate + H2O (R03314). Non-enzymatic.
(3) L-Glutamate 5-semialdehyde => L-Glutamate. L-Glutamate 5-semialdehyde + NADP+ + H2O <=> L-Glutamate + NADPH + H+ (R13148, EC 1.2.1.88). Catalysed by RHH-type transcriptional regulator, proline utilization regulon repressor / proline dehydrogenase / delta 1-pyrroline-5-carboxylate dehydrogenase: putA.

Further reactions:
- Agmatine => Putrescine. Agmatine + H2O <=> Putrescine + Urea (R01157, EC 3.5.3.11). Catalysed by agmatinase: speB (P6U16_03285).
- L-Glutamate => L-Glutamyl 5-phosphate. ATP + L-Glutamate <=> ADP + L-Glutamyl 5-phosphate (R00239, EC 2.7.2.11). Catalysed by glutamate 5-kinase: proB (P6U16_11900).
- L-Glutamate 5-semialdehyde => L-Glutamate. L-Glutamate 5-semialdehyde + NAD+ + H2O <=> L-Glutamate + NADH + H+ (R00245, EC 1.2.1.88). Catalysed by RHH-type transcriptional regulator, proline utilization regulon repressor / proline dehydrogenase / delta 1-pyrroline-5-carboxylate dehydrogenase: putA.
- (S)-1-Pyrroline-5-carboxylate => L-Glutamate. (S)-1-Pyrroline-5-carboxylate + NAD+ + 2 H2O <=> L-Glutamate + NADH + H+ (R00707, EC 1.2.1.88). Catalysed by RHH-type transcriptional regulator, proline utilization regulon repressor / proline dehydrogenase / delta 1-pyrroline-5-carboxylate dehydrogenase: putA.
- L-4-Hydroxyglutamate semialdehyde => L-erythro-4-Hydroxyglutamate. L-erythro-4-Hydroxyglutamate + NADH + H+ <=> L-4-Hydroxyglutamate semialdehyde + NAD+ + H2O (R05051, EC 1.2.1.88). Catalysed by RHH-type transcriptional regulator, proline utilization regulon repressor / proline dehydrogenase / delta 1-pyrroline-5-carboxylate dehydrogenase: putA.
- L-1-Pyrroline-3-hydroxy-5-carboxylate => L-erythro-4-Hydroxyglutamate. L-1-Pyrroline-3-hydroxy-5-carboxylate + NAD+ + 2 H2O <=> L-erythro-4-Hydroxyglutamate + NADH + H+ (R04444, EC 1.2.1.88). Catalysed by RHH-type transcriptional regulator, proline utilization regulon repressor / proline dehydrogenase / delta 1-pyrroline-5-carboxylate dehydrogenase: putA.
- L-1-Pyrroline-3-hydroxy-5-carboxylate => L-erythro-4-Hydroxyglutamate. L-1-Pyrroline-3-hydroxy-5-carboxylate + NADP+ + 2 H2O <=> L-erythro-4-Hydroxyglutamate + NADPH + H+ (R04445, EC 1.2.1.88). Catalysed by RHH-type transcriptional regulator, proline utilization regulon repressor / proline dehydrogenase / delta 1-pyrroline-5-carboxylate dehydrogenase: putA.
- Peptide => L-Proline. Peptide + H2O <=> L-Proline + Peptide (R00135, EC 3.4.11.5). Catalysed by proline iminopeptidase: pip (P6U16_03970).

The pathway described above: Arginine and proline metabolism - Rhizobium sp. 32-5/1
KEGG pathway rhio00330
Class: Metabolism > Amino acid metabolism

Modules complete in this genome:
- Polyamine biosynthesis, arginine => ornithine => putrescine (M00134)
- Proline degradation, proline => glutamate (M00970)
